Metabolic pathways - Takifugu rubripes (torafugu) (part 13 of 13)
KEGG pathway tru01100
Organism: Takifugu rubripes (torafugu) (Eukaryotes > Animals > Fishes > other Teleostei)
Genes are placed on KEGG's reference pathway by orthology. The organism may not use every step.

Further reactions:
15(S)-HPETE <=> (15S)-15-Hydroxy-5,8,11-cis-13-trans-eicosatetraenoate. 2 Glutathione + 15(S)-HPETE <=> Glutathione disulfide + (15S)-15-Hydroxy-5,8,11-cis-13-trans-eicosatetraenoate + H2O (R07035, EC 1.11.1.12). Catalysed by phospholipid-hydroperoxide glutathione peroxidase: 101066389, gpx4a.
15(S)-HPETE <=> 15H-11,12-EETA (R07042, EC 1.14.14.1). Catalysed by cytochrome P450 family 2 subfamily J: 101075700.
15H-11,12-EETA <=> 11,12,15-THETA. 15H-11,12-EETA + H2O <=> 11,12,15-THETA (R07044, EC 1.14.14.1). Catalysed by cytochrome P450 family 2 subfamily J: 101075700.
11H-14,15-EETA <=> 11,14,15-THETA. 11H-14,15-EETA + H2O <=> 11,14,15-THETA (R07045, EC 1.14.14.1). Catalysed by cytochrome P450 family 2 subfamily J: 101075700.
19(S)-HETE <=> Arachidonate. Arachidonate + [Reduced NADPH---hemoprotein reductase] + Oxygen <=> 19(S)-HETE + [Oxidized NADPH---hemoprotein reductase] + H2O (R07046, EC 1.14.14.1, 1.14.14.80). Catalysed by cytochrome P450 family 2 subfamily J: 101075700; long-chain fatty acid omega-monooxygenase: cyp2u1.
9(10)-EpOME <=> Linoleate. Linoleate + Oxygen + NADPH + H+ <=> 9(10)-EpOME + NADP+ + H2O (R07055, EC 1.14.14.1). Catalysed by cytochrome P450 family 2 subfamily J: 101075700; cytochrome P450 family 3 subfamily A: 101067951, 101069124, 101075886, 101076110, 115246460.
12(13)-EpOME <=> Linoleate. Linoleate + Oxygen + NADPH + H+ <=> 12(13)-EpOME + NADP+ + H2O (R07056, EC 1.14.14.1). Catalysed by cytochrome P450 family 2 subfamily J: 101075700; cytochrome P450 family 3 subfamily A: 101067951, 101069124, 101075886, 101076110, 115246460.
1-(1-Alkenyl)-sn-glycero-3-phosphoethanolamine <=> O-1-Alk-1-enyl-2-acyl-sn-glycero-3-phosphoethanolamine. O-1-Alk-1-enyl-2-acyl-sn-glycero-3-phosphoethanolamine + H2O <=> 1-(1-Alkenyl)-sn-glycero-3-phosphoethanolamine + Carboxylate (R07379, EC 3.1.1.4). Catalysed by secretory phospholipase A2: pla2g3, pla2g10, pla2g12b, pla2g12a, 101076669, pla2g1b, 101078276, proca1; phospholipase B1, membrane-associated: plb1, 115252901, 115252952; cytosolic phospholipase A2: 101065347, pla2g4a, 101069259, 101070784, 101073653, 115249799; calcium-independent phospholipase A2: pla2g6; HRAS-like suppressor 3: 101061427, 101061653.
1-(1-Alkenyl)-sn-glycero-3-phosphoethanolamine <=> 1-(1-Alkenyl)-sn-glycerol. 1-(1-Alkenyl)-sn-glycero-3-phosphoethanolamine + H2O <=> 1-(1-Alkenyl)-sn-glycerol + Ethanolamine phosphate (R07380, EC 3.1.4.-). Catalysed by ectonucleotide pyrophosphatase/phosphodiesterase family member 6: enpp6 (101067038).
1-(1-Alkenyl)-sn-glycero-3-phosphoethanolamine <=> 1-(1-Alkenyl)-sn-glycero-3-phosphate. 1-(1-Alkenyl)-sn-glycero-3-phosphoethanolamine + H2O <=> 1-(1-Alkenyl)-sn-glycero-3-phosphate + Ethanolamine (R07388, EC 3.1.4.39). Catalysed by ectonucleotide pyrophosphatase/phosphodiesterase family member 2: enpp2 (101066338), 101078122; lysophospholipase D: gdpd1 (101062546), gdpd3a (101066332).
4-Fluoromuconolactone <=> 2-Maleylacetate. 4-Fluoromuconolactone + H2O <=> 2-Maleylacetate + Hydrofluoric acid (R08121, EC 3.1.1.45). Catalysed by carboxymethylenebutenolidase: cmbl.
9-cis-Retinol <=> 9-cis-Retinal. 9-cis-Retinol + NAD+ <=> 9-cis-Retinal + NADH + H+ (R08382, EC 1.1.1.315). Catalysed by 11-cis-retinol dehydrogenase / 3alpha-hydroxysteroid dehydrogenase: rdh5.
9-cis-Retinal <=> 9-cis-Retinoic acid. 9-cis-Retinal + Oxygen + H2O <=> 9-cis-Retinoic acid + Hydrogen peroxide (R08384, EC 1.2.3.1). Catalysed by aldehyde oxidase: aox6.
9-cis-Retinal <=> 9-cis-Retinoic acid. 9-cis-Retinal + NAD+ + H2O <=> 9-cis-Retinoic acid + NADH + H+ (R08385, EC 1.2.1.36). Catalysed by retinal dehydrogenase: raldh3, aldh1a3, aldh1a2.
9-cis-Retinol <=> 9-cis-Retinal. 9-cis-Retinol + NADP+ <=> 9-cis-Retinal + NADPH + H+ (R08383, EC 1.1.1.-). Catalysed by retinol dehydrogenase 12: rdh12, 101073746, 101073971, crdhl, rdh12l.
Allopregnanolone <=> 5alpha-Pregnane-3alpha,17alpha-diol-20-one. Allopregnanolone + [Reduced NADPH---hemoprotein reductase] + Oxygen <=> 5alpha-Pregnane-3alpha,17alpha-diol-20-one + [Oxidized NADPH---hemoprotein reductase] + H2O (R13213, EC 1.14.14.19). Catalysed by steroid 17alpha-monooxygenase / 17alpha-hydroxyprogesterone deacetylase: cyp17a2, cyp17a1.
N-Acetyl-D-galactosamine <=> N-Acetyl-alpha-D-galactosamine 1-phosphate. N-Acetyl-D-galactosamine + ATP <=> N-Acetyl-alpha-D-galactosamine 1-phosphate + ADP (R08967, EC 2.7.1.157). Catalysed by N-acetylgalactosamine kinase: galk2 (101066943).
Links Long-chain acyl-CoA and CoA. Long-chain acyl-CoA + H2O <=> Long-chain fatty acid + CoA (R09450, EC 3.1.2.2). Catalysed by acyl-coenzyme A thioesterase 1/2/4: 101070226, 101071155, 101071207, 101077058; acyl-coenzyme A thioesterase THEM4: them4 (101064761); acyl-coenzyme A thioesterase 7: acot7; acyl-coenzyme A thioesterase MBLAC2: mblac2 (101076842).
Prostaglandin F2alpha <=> Prostaglandin H2. Thioredoxin + Prostaglandin H2 <=> Thioredoxin disulfide + Prostaglandin F2alpha (R09506, EC 1.11.1.20). Catalysed by prostamide/prostaglandin F2alpha synthase: prxl2b (101064795).
FADH2 <=> FAD. FAD + NADPH + H+ <=> FADH2 + NADP+ (R09520, EC 1.5.1.30). Catalysed by biliverdin reductase / flavin reductase: blvrb.
Phosphatidylinositol-3,4,5-trisphosphate <=> 1-Phosphatidyl-1D-myo-inositol 3,4-bisphosphate. Phosphatidylinositol-3,4,5-trisphosphate + H2O <=> 1-Phosphatidyl-1D-myo-inositol 3,4-bisphosphate + Orthophosphate (R09827, EC 3.1.3.36, 3.1.3.86). Catalysed by inositol polyphosphate 5-phosphatase INPP5B/F: ocrl, inpp5b; phosphatidylinositol-3,4,5-trisphosphate 5-phosphatase 1: inpp5d (101079472); phosphatidylinositol-3,4,5-trisphosphate 5-phosphatase 2: inppl1a (101065901), inppl1b (101069844); inositol polyphosphate 5-phosphatase INPP5E: inpp5e; synaptojanin: synj1.
Leukotriene C4 <=> Leukotriene D4. Leukotriene C4 + H2O <=> Leukotriene D4 + L-Glutamate (R09875, EC 3.4.19.14). Catalysed by gamma-glutamyltranspeptidase / glutathione hydrolase / leukotriene-C4 hydrolase: ggt1b, ggt5b, ggt5a, ggt1a.
2,3-Epoxymenaquinone <=> Menaquinol. 2,3-Epoxymenaquinone + Gla protein + H2O <=> Menaquinol + Gla protein precursor + CO2 + Oxygen (R09991, EC 4.1.1.90). Catalysed by vitamin K-dependent gamma-carboxylase: ggcx.
2,3-Epoxymenaquinone <=> Menaquinone. 2,3-Epoxymenaquinone + Dithiothreitol <=> Menaquinone + Oxidized dithiothreitol + H2O (R09992, EC 1.17.4.4). Catalysed by vitamin-K-epoxide reductase (warfarin-sensitive): 115248692, vkorc1, vkorc1l1.
Linamarin <=> Acetone cyanohydrin. Linamarin + H2O <=> Acetone cyanohydrin + beta-D-Glucose (R10040, EC 3.2.1.21). Catalysed by beta-glucosidase: gba3.
N-Acetylaspartylglutamate <=> N-Acetyl-L-aspartate. ATP + N-Acetyl-L-aspartate + L-Glutamate <=> ADP + Orthophosphate + N-Acetylaspartylglutamate (R10678, EC 6.3.2.41). Catalysed by beta-citrylglutamate/N-acetylaspartylglutamate synthase: rimkla.
Very-long-chain (3R)-3-hydroxyacyl-CoA <=> Very-long-chain 3-oxoacyl-CoA. Very-long-chain (3R)-3-hydroxyacyl-CoA + NADP+ <=> Very-long-chain 3-oxoacyl-CoA + NADPH + H+ (R10826, EC 1.1.1.330). Catalysed by 17beta-estradiol 17-dehydrogenase / very-long-chain 3-oxoacyl-CoA reductase: hsd17b12a, hsd17b12b, hsd20b2.
Very-long-chain (3R)-3-hydroxyacyl-CoA <=> Very-long-chain trans-2,3-dehydroacyl-CoA. Very-long-chain (3R)-3-hydroxyacyl-CoA <=> Very-long-chain trans-2,3-dehydroacyl-CoA + H2O (R10827, EC 4.2.1.134). Catalysed by very-long-chain (3R)-3-hydroxyacyl-CoA dehydratase: 101065304, hacd4 (101067691), hacd2 (101070268), hacd3 (101071733), hacd1 (101071736).
1-Phosphatidyl-1D-myo-inositol 3,5-bisphosphate <=> 1-Phosphatidyl-1D-myo-inositol 5-phosphate. 1-Phosphatidyl-1D-myo-inositol 3,5-bisphosphate + H2O <=> 1-Phosphatidyl-1D-myo-inositol 5-phosphate + Orthophosphate (R10928, EC 3.1.3.95). Catalysed by myotubularin: mtm1; myotubularin-related protein 1/2: mtmr2 (101065083), mtmr1a (101072034); myotubularin-related protein 3/4: mtmr3 (101072360), mtmr4 (101074389); myotubularin-related protein 6/7/8: 101071974, mtmr6 (101074636), mtmr7a (101077117); myotubularin-related protein 14: mtmr14 (101077753).
1-Phosphatidyl-1D-myo-inositol 5-phosphate <=> 1-Phosphatidyl-D-myo-inositol 4,5-bisphosphate. ATP + 1-Phosphatidyl-1D-myo-inositol 5-phosphate <=> ADP + 1-Phosphatidyl-D-myo-inositol 4,5-bisphosphate (R05803, EC 2.7.1.149). Catalysed by 1-phosphatidylinositol-5-phosphate 4-kinase: 101063528, pip4k2aa (101063876), pip4k2ca (101079176), pip4k2b (101079533).
(S)-2-Aminobutanoate <=> 2-Oxobutanoate. (S)-2-Aminobutanoate + 2-Oxoglutarate <=> 2-Oxobutanoate + L-Glutamate (R10991, EC 2.6.1.42). Catalysed by branched-chain amino acid aminotransferase: bcat1, bcat2.
(S)-2-Aminobutanoate <=> 2-Oxobutanoate. L-Alanine + 2-Oxobutanoate <=> Pyruvate + (S)-2-Aminobutanoate (R10992, EC 2.6.1.44). Catalysed by alanine-glyoxylate transaminase / (R)-3-amino-2-methylpropionate-pyruvate transaminase: agxt2.
(S)-2-Aminobutanoate <=> gamma-L-Glutamyl-L-2-aminobutyrate. ATP + L-Glutamate + (S)-2-Aminobutanoate <=> ADP + Orthophosphate + gamma-L-Glutamyl-L-2-aminobutyrate (R10993, EC 6.3.2.2). Catalysed by glutamate---cysteine ligase catalytic subunit: gclc; glutamate---cysteine ligase regulatory subunit: gclm.
gamma-L-Glutamyl-L-2-aminobutyrate <=> Ophthalmate. ATP + gamma-L-Glutamyl-L-2-aminobutyrate + Glycine <=> ADP + Orthophosphate + Ophthalmate (R10994, EC 6.3.2.3). Catalysed by glutathione synthase: gss.
1-Phosphatidyl-1D-myo-inositol 3,5-bisphosphate <=> 1-Phosphatidyl-1D-myo-inositol 3-phosphate. 1-Phosphatidyl-1D-myo-inositol 3,5-bisphosphate + H2O <=> 1-Phosphatidyl-1D-myo-inositol 3-phosphate + Orthophosphate (R12124, EC 3.1.3.-). Catalysed by phosphatidylinositol 3,5-bisphosphate 5-phosphatase: fig4a (101062112).
Polyprenol <=> Dolichol. Dolichol + NADP+ <=> Polyprenol + NADPH + H+ (R12299, EC 1.3.1.94). Catalysed by 3-oxo-5-alpha-steroid 4-dehydrogenase 3 / polyprenol reductase: srd5a3.
Dolichol <=> Dolichyl phosphate. CTP + Dolichol <=> CDP + Dolichyl phosphate (R01018, EC 2.7.1.108). Catalysed by dolichol kinase: dolk (101063422).
Dolichol <=> Dolichal. Dolichol + NADP+ <=> Dolichal + NADPH + H+ (R13403, EC 1.1.1.441). Catalysed by polyprenol dehydrogenase [NAD(P)H]: 101072900, dhrsx (101074707).
Dolichal <=> ditrans,polycis-Polyprenal. Dolichal + NADP+ <=> ditrans,polycis-Polyprenal + NADPH + H+ (R13444, EC 1.3.1.94). Catalysed by 3-oxo-5-alpha-steroid 4-dehydrogenase 3 / polyprenol reductase: srd5a3.
C22972 <=> C22966 + Hexadecanoic acid. C22972 + H2O <=> C22966 + Hexadecanoic acid (R12687, EC 3.-.-.-). Catalysed by GPI inositol-deacylase: pgap1.
C22966 <=> C22967. C22966 + H2O <=> C22967 + Unsaturated fatty acid (R13395, EC 3.1.1.-). Catalysed by post-GPI attachment to proteins factor 3: 101075062, 115248174.
Daidzin <=> Daidzein. Daidzin + H2O <=> Daidzein + beta-D-Glucose (R13051, EC 3.2.1.21). Catalysed by beta-glucosidase: gba3.
5alpha-Pregnane-3,20-dione <=> 5alpha-Pregnan-17alpha-ol-3,20-dione. 5alpha-Pregnane-3,20-dione + [Reduced NADPH---hemoprotein reductase] + Oxygen <=> 5alpha-Pregnan-17alpha-ol-3,20-dione + [Oxidized NADPH---hemoprotein reductase] + H2O (R13212, EC 1.14.14.19). Catalysed by steroid 17alpha-monooxygenase / 17alpha-hydroxyprogesterone deacetylase: cyp17a2, cyp17a1.
(GlcN)1 (Man)3 (EtN)2 (P)2 (protein)1 (Ino-P)1 <=> (GalNAc)1 (GlcN)1 (Man)3 (EtN)2 (P)2 (protein)1 (Ino-P)1. UDP-N-acetyl-D-galactosamine + G13046 <=> UDP + G13350 (R13390). Catalysed by post-GPI attachment to proteins factor 4: pgap4 (101077053).
(GalNAc)1 (GlcN)1 (Man)3 (EtN)2 (P)2 (protein)1 (Ino-P)1 <=> (Gal)1 (GalNAc)1 (GlcN)1 (Man)3 (EtN)2 (P)2 (protein)1 (Ino-P)1. UDP-D-galactose + G13350 <=> UDP + G13351 (R13391, EC 2.4.1.62). Catalysed by ganglioside galactosyltransferase: b3galt4.
Polyprenol <=> ditrans,polycis-Polyprenal. Polyprenol + NAD+ <=> ditrans,polycis-Polyprenal + NADH + H+ (R13402, EC 1.1.1.441). Catalysed by polyprenol dehydrogenase [NAD(P)H]: 101072900, dhrsx.
21-Deoxycortisol <=> 11beta-Hydroxyandrost-4-ene-3,17-dione. 21-Deoxycortisol + [Reduced NADPH---hemoprotein reductase] + Oxygen <=> 11beta-Hydroxyandrost-4-ene-3,17-dione + Acetate + [Oxidized NADPH---hemoprotein reductase] + H2O (R13460, EC 1.14.14.32). Catalysed by steroid 17alpha-monooxygenase / 17alpha-hydroxyprogesterone deacetylase: cyp17a2, cyp17a1.
Acyl-[acyl-carrier protein] + Malonyl-[acyl-carrier protein] <=> 3-Oxoacyl-[acyl-carrier protein] + CO2 + Acyl-carrier protein (R02768, EC 2.3.1.179). Catalysed by 3-oxoacyl-[acyl-carrier-protein] synthase II: 101075383, 115248098.

Other genes on the map:
uqcrfs1 (101061875): cytochrome b-c1 complex subunit Rieske, mitochondrial-like [K00411; EC 7.1.1.8]
101078837: cytochrome b-c1 complex subunit Rieske, mitochondrial [K00411; EC 7.1.1.8]
CYTB (805221): ubiquinol-cytochrome c reductase cytochrome b subunit [K00412]
101079024: ubiquinol-cytochrome c reductase cytochrome c1 subunit [K00413]
cyc1 (115246883): ubiquinol-cytochrome c reductase cytochrome c1 subunit [K00413]
uqcrc1 (101077128): cytochrome b-c1 complex subunit 1, mitochondrial [K00414]
uqcrc2b (101063187): cytochrome b-c1 complex subunit 2, mitochondrial-like [K00415]
uqcrc2a (101066705): cytochrome b-c1 complex subunit 2, mitochondrial-like [K00415]
uqcrh (101066223): ubiquinol-cytochrome c reductase subunit 6 [K00416]
101074663: ubiquinol-cytochrome c reductase subunit 6 [K00416]
uqcrb (101073009): ubiquinol-cytochrome c reductase subunit 7 [K00417]
uqcrq (101062030): ubiquinol-cytochrome c reductase subunit 8 [K00418]
uqcr10 (101067100): ubiquinol-cytochrome c reductase subunit 9 [K00419]
uqcr11 (101070839): ubiquinol-cytochrome c reductase subunit 10 [K00420]
scd (777946): delta-9-desaturase 1 [K00507; EC 1.14.19.1]
scdb (777947): delta-9-desaturase 2 [K00507; EC 1.14.19.1]
b3gat1 (654313): galactosylgalactosylxylosylprotein 3-beta-glucuronosyltransferase 1 [K00735; EC 2.4.1.135]
st6gal2a (777969): beta-galactoside alpha-2,6-sialyltransferase 2 [K00779; EC 2.4.3.1]
glceb (101074194): D-glucuronyl C5-epimerase [K01793; EC 5.1.3.17]
ATP8 (805216): F-type H+-transporting ATPase subunit 8 [K02125]
ATP6 (805215): F-type H+-transporting ATPase subunit a [K02126]
atp5pb (101069123): F-type H+-transporting ATPase subunit b [K02127]
101062993: F-type H+-transporting ATPase subunit c [K02128]
atp5mc3a (101065957): F-type H+-transporting ATPase subunit c [K02128]
atp5mc1 (101071875): F-type H+-transporting ATPase subunit c [K02128]
atp5meb (115247463): F-type H+-transporting ATPase subunit e [K02129]
atp5mf (101069646): F-type H+-transporting ATPase subunit f [K02130]
atp5pf (101066573): F-type H+-transporting ATPase subunit 6 [K02131]
atp5f1a (101061485): F-type H+-transporting ATPase subunit alpha [K02132]
101074081: F-type H+-transporting ATPase subunit alpha [K02132]
atp5f1b (101064851): ATP synthase subunit beta, mitochondrial [K02133; EC 7.1.2.2]
atp5f1d (101072646): F-type H+-transporting ATPase subunit delta [K02134]
atp5f1e (105418258): F-type H+-transporting ATPase subunit epsilon [K02135]
atp5f1c (101077803): F-type H+-transporting ATPase subunit gamma [K02136]
atp5po (101080139): F-type H+-transporting ATPase subunit O [K02137]
atp5pd (101070227): F-type H+-transporting ATPase subunit d [K02138]
101072733: F-type H+-transporting ATPase subunit g [K02140]
atp5mg (101074199): F-type H+-transporting ATPase subunit g [K02140]
atp6v1h (101070554): V-type H+-transporting ATPase subunit H [K02144]
atp6v1ab (101062023): V-type proton ATPase catalytic subunit A [K02145; EC 7.1.2.2]
101072050: V-type proton ATPase catalytic subunit A [K02145; EC 7.1.2.2]
atp6v0d1 (101068705): V-type H+-transporting ATPase subunit d [K02146]
101072524: V-type proton ATPase subunit B, brain isoform [K02147]
atp6v1b2b (101074564): V-type proton ATPase subunit B, brain isoform [K02147]
105418299: V-type proton ATPase subunit B, brain isoform [K02147]
101079962: V-type proton ATPase subunit C 1-A [K02148]
atp6v1d (101076519): V-type H+-transporting ATPase subunit D [K02149]
atp6v1e1b (101061664): V-type H+-transporting ATPase subunit E [K02150]
atp6v1e1a (101071129): V-type H+-transporting ATPase subunit E [K02150]
atp6v1f (101079638): V-type H+-transporting ATPase subunit F [K02151]
atp6v1g1 (101073133): V-type H+-transporting ATPase subunit G [K02152]
atp6v0e1 (101068171): V-type H+-transporting ATPase subunit e [K02153]
atp6v0e2 (115253299): V-type H+-transporting ATPase subunit e [K02153]
101064814: V-type proton ATPase 116 kDa subunit a-like isoform X2 [K02154]
atp6v0a1a (101070581): V-type proton ATPase 116 kDa subunit a isoform X3 [K02154]
atp6v0a2a (101071950): V-type proton ATPase 116 kDa subunit a-like isoform X1 [K02154]
tcirg1b (101076056): V-type proton ATPase 116 kDa subunit a-like [K02154]
atp6v0a2b (101076155): V-type proton ATPase 116 kDa subunit a [K02154]
COX1 (805218): cytochrome c oxidase subunit I [K02256; EC 7.1.1.9]
cox11 (101071475): cytochrome c oxidase assembly protein subunit 11 [K02258]
cox17 (115253279): cytochrome c oxidase assembly protein subunit 17 [K02260]
COX2 (805219): cytochrome c oxidase subunit 2 [K02261]
COX3 (805220): cytochrome c oxidase subunit 3 [K02262]
cox4i1 (101062555): cytochrome c oxidase subunit 4 [K02263]
cox5aa (101061120): cytochrome c oxidase subunit 5a [K02264]
101080058: cytochrome c oxidase subunit 5a [K02264]
cox5b2 (101067607): cytochrome c oxidase subunit 5b [K02265]
cox5ba (101074338): cytochrome c oxidase subunit 5b [K02265]
cox6a2 (101064689): cytochrome c oxidase subunit 6a [K02266]
cox6a1 (101077666): cytochrome c oxidase subunit 6a [K02266]
101068015: cytochrome c oxidase subunit 6b [K02267]
cox6b2 (101076648): cytochrome c oxidase subunit 6b [K02267]
cox6b1 (101078739): cytochrome c oxidase subunit 6b [K02267]
cox6c (115246437): cytochrome c oxidase subunit 6c [K02268]
cox7a1 (101064509): cytochrome c oxidase subunit 7a [K02270]
cox7a2b (101072717): cytochrome c oxidase subunit 7a [K02270]
cox7a2l (101074534): cytochrome c oxidase subunit 7a [K02270]
cox7b (101066275): cytochrome c oxidase subunit 7b [K02271]
cox8b (101063036): cytochrome c oxidase subunit 8 [K02273]
fuom (115249517): fucose mutarotase isoform X1 [K02431; EC 5.1.3.29]
gnpda1 (101069766): glucosamine-6-phosphate isomerase 1 [K02564; EC 3.5.99.6]
ndst1a (101074283): bifunctional heparan sulfate N-deacetylase/N-sulfotransferase 1 [K02576; EC 3.5.1.-, 2.8.2.8]
ndst2 (101068100): bifunctional heparan sulfate N-deacetylase/N-sulfotransferase 2 [K02577; EC 3.5.1.-, 2.8.2.8]
ndst3 (105418304): bifunctional heparan sulfate N-deacetylase/N-sulfotransferase 4-like isoform X1 [K02579; EC 3.5.1.-, 2.8.2.8]
slc33a1 (101079750): MFS transporter, PAT family, solute carrier family 33 (acetyl-CoA transportor), member 1 [K03372; EC 2.3.1.-]
atp6v0b (101072282): V-type H+-transporting ATPase 21kDa proteolipid subunit [K03661]
101065573: V-type proton ATPase subunit S1 [K03662]
ndufs4 (101065318): NADH dehydrogenase (ubiquinone) Fe-S protein 4 [K03937]
ndufs5 (101066498): NADH dehydrogenase (ubiquinone) Fe-S protein 5 [K03938]
ndufs6 (101062988): NADH dehydrogenase (ubiquinone) Fe-S protein 6 [K03939]
ndufv3 (101073876): NADH dehydrogenase (ubiquinone) flavoprotein 3 [K03944]
ndufa1 (101079005): NADH dehydrogenase (ubiquinone) 1 alpha subcomplex subunit 1 [K03945]
ndufa2 (101074805): NADH dehydrogenase (ubiquinone) 1 alpha subcomplex subunit 2 [K03946]
ndufa3 (101079030): NADH dehydrogenase (ubiquinone) 1 alpha subcomplex subunit 3 [K03947]
coxfa4a (101066870): cytochrome c oxidase subunit NDUFA4-like [K03948]
ndufa5 (101079313): NADH dehydrogenase (ubiquinone) 1 alpha subcomplex subunit 5 [K03949]
ndufa6 (101070737): NADH dehydrogenase (ubiquinone) 1 alpha subcomplex subunit 6 [K03950]
ndufa7 (101068775): NADH dehydrogenase (ubiquinone) 1 alpha subcomplex subunit 7 [K03951]
ndufa8 (101064367): NADH dehydrogenase (ubiquinone) 1 alpha subcomplex subunit 8 [K03952]
ndufa9a (101070671): NADH dehydrogenase (ubiquinone) 1 alpha subcomplex subunit 9 [K03953]
ndufa10 (101061769): NADH dehydrogenase (ubiquinone) 1 alpha subcomplex subunit 10 [K03954]
101071343: NADH dehydrogenase (ubiquinone) 1 alpha/beta subcomplex 1, acyl-carrier protein [K03955]
ndufa11 (101074675): NADH dehydrogenase (ubiquinone) 1 alpha subcomplex subunit 11 [K03956]
ndufb1 (115252981): NADH dehydrogenase (ubiquinone) 1 beta subcomplex subunit 1 [K03957]
ndufb2 (101063599): NADH dehydrogenase (ubiquinone) 1 beta subcomplex subunit 2 [K03958]
ndufb3 (115247901): NADH dehydrogenase (ubiquinone) 1 beta subcomplex subunit 3 [K03959]
ndufb4 (101065211): NADH dehydrogenase (ubiquinone) 1 beta subcomplex subunit 4 [K03960]
ndufb5 (101066904): NADH dehydrogenase (ubiquinone) 1 beta subcomplex subunit 5 [K03961]
ndufb6 (101062198): NADH dehydrogenase (ubiquinone) 1 beta subcomplex subunit 6 [K03962]
ndufb7 (101070373): NADH dehydrogenase (ubiquinone) 1 beta subcomplex subunit 7 [K03963]
ndufb8 (101061320): NADH dehydrogenase (ubiquinone) 1 beta subcomplex subunit 8 [K03964]
ndufb9 (101069330): NADH dehydrogenase (ubiquinone) 1 beta subcomplex subunit 9 [K03965]
ndufb10 (101070048): NADH dehydrogenase (ubiquinone) 1 beta subcomplex subunit 10 [K03966]
ndufc1 (101074671): NADH dehydrogenase (ubiquinone) 1 subunit C1 [K03967]
ndufc2 (101071738): NADH dehydrogenase (ubiquinone) 1 subunit C2 [K03968]
gpaa1 (101070382): GPI-anchor transamidase subunit GAA1 [K05289]
pigk (101073862): GPI-anchor transamidase subunit K [K05290]
pigs (101066368): GPI-anchor transamidase subunit S [K05291]
pigt (101061476): GPI-anchor transamidase subunit T [K05292]
pigu (101061456): GPI-anchor transamidase subunit U [K05293]
101064386: cytochrome c-b [K08738]
101067333: cytochrome c-a [K08738]
101077993: cytochrome c [K08738]
101079811: cytochrome c [K08738]
b4galnt3b (101067924): beta-1,4-N-acetylgalactosaminyltransferase 3 [K09656; EC 2.4.1.244]
b4galnt4a (101067926): N-acetyl-beta-glucosaminyl-glycoprotein 4-beta-N-acetylgalactosaminyltransferase 1 isoform X1 [K09657; EC 2.4.1.244]
101061394: carbohydrate sulfotransferase 8-like isoform X1 [K09672; EC 2.8.2.-]
chst8 (115251981): carbohydrate sulfotransferase 8 [K09672; EC 2.8.2.-]
chst10 (101063425): carbohydrate sulfotransferase 10 isoform X1 [K09674; EC 2.8.2.-]
b3gat2 (654316): galactosylgalactosylxylosylprotein 3-beta-glucuronosyltransferase 2 [K10157; EC 2.4.1.135]
ndufb11 (101073434): NADH dehydrogenase (ubiquinone) 1 beta subcomplex subunit 11 [K11351]
ndufa12 (101062119): NADH dehydrogenase (ubiquinone) 1 alpha subcomplex subunit 12 [K11352]
ndufa13 (101074970): NADH dehydrogenase (ubiquinone) 1 alpha subcomplex subunit 13 [K11353]
pdhx (101070208): dihydrolipoamide dehydrogenase-binding protein of pyruvate dehydrogenase complex [K13997]
101064901: 6-phosphofructo-2-kinase/fructose-2, 6-bisphosphatase-like isoform X1 [K19028; EC 2.7.1.105, 3.1.3.46]
101066702: 6-phosphofructo-2-kinase/fructose-2, 6-bisphosphatase-like isoform X1 [K19028; EC 2.7.1.105, 3.1.3.46]
115249212: 6-phosphofructo-2-kinase/fructose-2, 6-bisphosphatase-like isoform X1 [K19028; EC 2.7.1.105, 3.1.3.46]
115249219: 6-phosphofructo-2-kinase/fructose-2, 6-bisphosphatase-like [K19028; EC 2.7.1.105, 3.1.3.46]
115249257: 6-phosphofructo-2-kinase/fructose-2, 6-bisphosphatase-like isoform X1 [K19028; EC 2.7.1.105, 3.1.3.46]
pfkfb2 (101062492): 6-phosphofructo-2-kinase/fructose-2, 6-bisphosphatase 2 isoform X5 [K19029; EC 2.7.1.105, 3.1.3.46]
101079128: 6-phosphofructo-2-kinase/fructose-2, 6-bisphosphatase 2-like isoform X1 [K19029; EC 2.7.1.105, 3.1.3.46]
115247022: LOW QUALITY PROTEIN: 6-phosphofructo-2-kinase/fructose-2,6-bisphosphatase 2-like [K19029; EC 2.7.1.105, 3.1.3.46]
pfkfb4b (101061593): 6-phosphofructo-2-kinase/fructose-2, 6-bisphosphatase 4-like isoform X2 [K19030; EC 2.7.1.105, 3.1.3.46]
pfkfb4a (101075480): 6-phosphofructo-2-kinase/fructose-2, 6-bisphosphatase 4-like isoform X1 [K19030; EC 2.7.1.105, 3.1.3.46]

Modules complete in this genome:
Steroid hormone biosynthesis, cholesterol => pregnenolone => progesterone (M00107)
C21-Steroid hormone biosynthesis, progesterone => cortisol/cortisone (M00109)
C19/C18-Steroid hormone biosynthesis, pregnenolone => androstenedione => estrone (M00110)
Serine biosynthesis, glycerate-3P => serine (M00020)
GABA (gamma-Aminobutyrate) shunt (M00027)
Thyroid hormone biosynthesis, tyrosine => triiodothyronine/thyroxine (M00043)
C10-C20 isoprenoid biosynthesis, non-plant eukaryotes (M00367)
Urea cycle (M00029)
Methionine degradation (M00035)
Ubiquinone biosynthesis, eukaryotes, 4-hydroxybenzoate + polyprenyl-PP => ubiquinone (M00128)
Pyrimidine degradation, uracil => beta-alanine, thymine => 3-aminoisobutanoate (M00046)
De novo purine biosynthesis, PRPP + glutamine => IMP (M00048)
Adenine ribonucleotide biosynthesis, IMP => ADP,ATP (M00049)
Guanine ribonucleotide biosynthesis, IMP => GDP,GTP (M00050)
Pyrimidine ribonucleotide biosynthesis, UMP => UDP/UTP,CDP/CTP (M00052)
Inositol phosphate metabolism, PI=> PIP2 => Ins(1,4,5)P3 => Ins(1,3,4,5)P4 (M00130)
Inositol phosphate metabolism, Ins(1,3,4,5)P4 => Ins(1,3,4)P3 => myo-inositol (M00131)
Inositol phosphate metabolism, Ins(1,3,4)P3 => phytate (M00132)
Polyamine biosynthesis, arginine => ornithine => putrescine (M00134)
Lysine degradation, lysine => saccharopine => acetoacetyl-CoA (M00032)
Deoxyribonucleotide biosynthesis, ADP/GDP/CDP/UDP => dATP/dGTP/dCTP/dUTP (M00053)
Methionine salvage pathway (M00034)
Leucine degradation, leucine => acetoacetate + acetyl-CoA (M00036)
beta-Oxidation, acyl-CoA synthesis (M00086)
GABA biosynthesis, eukaryotes, putrescine => GABA (M00135)
Lactosylceramide biosynthesis (M00066)
C1-unit interconversion, eukaryotes (M00141)
NADH:ubiquinone oxidoreductase, mitochondria (M00142)
N-glycan precursor biosynthesis (M00055)
Glycosaminoglycan biosynthesis, linkage tetrasaccharide (M00057)
Glycosaminoglycan biosynthesis, chondroitin sulfate backbone (M00058)
Glycosaminoglycan biosynthesis, heparan sulfate backbone (M00059)
Cysteine biosynthesis, homocysteine + serine => cysteine (M00338)
Melatonin biosynthesis, animals, tryptophan => serotonin => melatonin (M00037)
Tryptophan metabolism, tryptophan => kynurenine => 2-aminomuconate (M00038)
Catecholamine biosynthesis, tyrosine => dopamine => noradrenaline => adrenaline (M00042)
Tyrosine degradation, tyrosine => homogentisate (M00044)
Histidine degradation, histidine => N-formiminoglutamate => glutamate (M00045)
Creatine pathway (M00047)
NADH dehydrogenase (ubiquinone) Fe-S protein/flavoprotein complex, mitochondria (M00143)
NADH dehydrogenase (ubiquinone) 1 alpha subcomplex (M00146)
NADH dehydrogenase (ubiquinone) 1 beta subcomplex (M00147)
Citrate cycle, first carbon oxidation, oxaloacetate => 2-oxoglutarate (M00010)
Citrate cycle, second carbon oxidation, 2-oxoglutarate => oxaloacetate (M00011)
Glycolysis, core module involving three-carbon compounds (M00002)
Gluconeogenesis, oxaloacetate => fructose-6P (M00003)
Pentose phosphate pathway (Pentose phosphate cycle) (M00004)
PRPP biosynthesis, ribose-5P => PRPP (M00005)
Pentose phosphate pathway, oxidative phase, glucose-6P => ribulose-5P (M00006)
Glycolysis (Embden-Meyerhof pathway), glucose => pyruvate (M00001)
Glutathione biosynthesis, glutamate => glutathione (M00118)
Fatty acid elongation in endoplasmic reticulum (M00415)
Pentose phosphate pathway, non-oxidative phase, fructose-6P => ribose-5P (M00007)
Cholecalciferol biosynthesis (M00103)
Glucuronate pathway (uronate pathway) (M00014)
Proline biosynthesis, glutamate => proline (M00015)
Coenzyme A biosynthesis, pantothenate => CoA (M00120)
C5 isoprenoid biosynthesis, mevalonate pathway (M00095)
Acylglycerol degradation (M00098)
Sphingosine biosynthesis (M00099)
Sphingosine degradation (M00100)
Cholesterol biosynthesis, FPP => cholesterol (M00101)
Propanoyl-CoA metabolism, propanoyl-CoA => succinyl-CoA (M00741)
Purine degradation, xanthine => urea (M00546)
Cytochrome bc1 complex respiratory unit (M00151)
Cytochrome bc1 complex (M00152)
UDP-Glc biosynthesis, Glc => UDP-Glc (M00549)
Betaine biosynthesis, choline => betaine (M00555)
Glycine cleavage system (M00621)
Galactose degradation, Leloir pathway, galactose => alpha-D-glucose-1P (M00632)
UDP-Gal biosynthesis, Gal => UDP-Gal (M00554)
Sulfoglycolipids biosynthesis, ceramide/1-alkyl-2-acylglycerol => sulfatide/seminolipid (M00067)
Glycosphingolipid biosynthesis, ganglio series, LacCer => GT3 (M00069)
Glycosphingolipid biosynthesis, lacto-series, LacCer => Lc4Cer (M00070)
Glycosphingolipid biosynthesis, neolacto-series, LacCer => nLc4Cer (M00071)
N-glycosylation by oligosaccharyltransferase (M00072)
N-glycan precursor trimming (M00073)
N-glycan biosynthesis, complex type (M00075)
Dermatan sulfate degradation (M00076)
Chondroitin sulfate degradation (M00077)
F-type ATPase, eukaryotes (M00158)
V-type ATPase, eukaryotes (M00160)
Heparan sulfate degradation (M00078)
Keratan sulfate degradation (M00079)
Fatty acid biosynthesis, initiation (M00082)
Fatty acid biosynthesis, elongation (M00083)
Pyruvate oxidation, pyruvate => acetyl-CoA (M00307)
Fatty acid elongation in mitochondria (M00085)
beta-Oxidation (M00087)
Triacylglycerol biosynthesis (M00089)
Phosphatidylcholine (PC) biosynthesis, choline => PC (M00090)
Phosphatidylcholine (PC) biosynthesis, PE => PC (M00091)
Phosphatidylethanolamine (PE) biosynthesis, ethanolamine => PE (M00092)
Ceramide biosynthesis (M00094)
beta-Oxidation, peroxisome, VLCFA (M00861)
Heme biosynthesis, animals and fungi, glycine => heme (M00868)
Tetrahydrobiopterin biosynthesis, GTP => BH4 (M00842)
Arginine biosynthesis, ornithine => arginine (M00844)
Glycogen degradation, glycogen => glucose-6P (M00855)
Glycogen biosynthesis, glucose-1P => glycogen/starch (M00854)
Lipoic acid biosynthesis, eukaryotes, octanoyl-ACP => dihydrolipoyl-H (M00882)
Lipoic acid biosynthesis, animals and bacteria, octanoyl-ACP => dihydrolipoyl-H => dihydrolipoyl-E2 (M00883)
Molybdenum cofactor biosynthesis, GTP => molybdenum cofactor (M00880)
UDP-GlcNAc biosynthesis, eukaryotes, Fru-6P => UDP-GlcNAc (M00892)
O-glycan biosynthesis, mannose type (core M3) (M00872)
Pyrimidine deoxyribonucleotide biosynthesis, UDP => dTTP (M00938)
Proline degradation, proline => glutamate (M00970)
Proline metabolism (M00972)
Guanine ribonucleotide degradation, GMP => Urate (M00959)
CMP-Neu5Ac/Neu5Gc biosynthesis, animals, UDP-GlcNAc => CMP-Neu5Ac => CMP-Neu5Gc (M00955)
Betaine metabolism, animals, betaine => glycine (M00974)
Adenine ribonucleotide degradation, AMP => Urate (M00958)
NAD biosynthesis, tryptophan => quinolinate => NAD (M00912)
GDP-L-Fuc biosynthesis, GDP-Man => GDP-L-Fuc (M01016)
GPI-anchor remodeling (M00983)
UDP-GlcNAc biosynthesis, GlcNAc => UDP-GlcNAc (M01003)
GDP-Man biosynthesis, Man => GDP-Man (M01015)
GDP-L-Fuc biosynthesis, L-Fuc => GDP-L-Fuc (M01001)
GDP-Man biosynthesis, Fru-6P => GDP-Man (M01000)
C19-Steroid hormone biosynthesis, pregnenolone => testosterone => dihydrotestosterone (M00976)
